# Cutin, suberine and wax biosynthesis - Mycobacterium leprae Br4923
KEGG pathway mlb00073
Organism: Mycobacterium leprae Br4923 (Prokaryotes > Bacteria > Actinomycetota > Mycobacterium)
Genes are placed on KEGG's reference pathway by orthology. The organism may not use every step.
Only part of this genome's gene assignments is listed here.
Class: Metabolism > Lipid metabolism

[Reactions]
  Long-chain acyl-CoA + Primary alcohol => Wax ester. Long-chain acyl-CoA + Long-chain alcohol <=> CoA + Wax ester (R13459, EC 2.3.1.75). Catalysed by wax synthase / diacylglycerol O-acyltransferase: MLBr01244.
